Fatty acid oxidation in Escherichia coli O104 H4 str 2011C 3493
Subsystem of AGORA2 Escherichia coli O104 H4 str 2011C 3493, a genome-scale metabolic model of Escherichia coli O104 H4 str 2011C 3493, version 2.01. It holds 20 reactions and 20 genes.

reaction | equation | compartment | EC | gene rule | PMID
acetyl-CoA C-acyltransferase (butanoyl-CoA) (r) | Acetyl-CoA + Butanoyl-CoA ⇌ 3-Oxohexanoyl-CoA + Coenzyme A | cytosol | 2.3.1.16 | (YP_006781574.1 or YP_006778264.1 or O3K_24640 or O3K_07785) or (O3K_05290 or O3K_24640 or O3K_07785) | -
acetyl-CoA C-acyltransferase (hexanoyl-CoA) (r) | Acetyl-CoA + Hexanoyl-CoA (n-C6:0CoA) ⇌ 3-Oxooctanoyl-CoA + Coenzyme A | cytosol | 2.3.1.16 | YP_006778264.1 or YP_006781574.1 or O3K_07785 or O3K_24640 | -
acetyl-CoA C-acyltransferase (octanoyl-CoA) (r) | Acetyl-CoA + Octanoyl-CoA (n-C8:0CoA) ⇌ 3-Oxodecanoyl-CoA + Coenzyme A | cytosol | 2.3.1.16 | O3K_07785 or O3K_24640 or YP_006781574.1 or YP_006778264.1 | -
acetyl-CoA C-acyltransferase (decanoyl-CoA) (r) | Acetyl-CoA + Decanoyl-CoA (n-C10:0CoA) ⇌ 3-Oxododecanoyl-CoA + Coenzyme A | cytosol | 2.3.1.16 | O3K_07785 or O3K_24640 or YP_006781574.1 or YP_006778264.1 | -
acetyl-CoA C-acyltransferase (dodecanoyl-CoA) (r) | Acetyl-CoA + Dodecanoyl-CoA (n-C12:0CoA) ⇌ 3-Oxotetradecanoyl-CoA + Coenzyme A | cytosol | 2.3.1.16 | YP_006778264.1 or YP_006781574.1 or O3K_07785 or O3K_24640 | -
acetyl-CoA C-acyltransferase (tetradecanoyl-CoA) (r) | Acetyl-CoA + Tetradecanoyl-CoA (n-C14:0CoA) ⇌ 3-oxopalmitoyl-CoA(4-) + Coenzyme A | cytosol | 2.3.1.16 | O3K_07785 or O3K_24640 or YP_006781574.1 or YP_006778264.1 | -
O-Acylcarnitine acylhydrolase | Water + O-Acylcarnitine ⇌ R total + L-Carnitine + proton | cytosol | - | YP_006780241.1 or O3K_17835 | -
crotonobetainyl-CoA: carnitine CoA transferase | L-Carnitine + crotonobetainyl-CoA ⇌ L-Carnitinyl-CoA + crotonobetaine | cytosol | 2.8.3.21 | O3K_21355 or YP_006780935.1 | -
Butyrobetainyl-CoA conversion to crotonobetainyl-CoA | gamma-butyrobetainyl-CoA + Nicotinamide adenine dinucleotide ⇌ crotonobetainyl-CoA + proton + Nicotinamide adenine dinucleotide - reduced | cytosol | - | - | -
Acylcoa Hydrolase, Cis, Cis-11, 14-Eicosadienoyl Coenzyme A | cis,cis-11,14-eicosadienoyl-CoA + Water → Coenzyme A + Cis,Cis-11,14-Eicosadienoic Acid + proton | cytosol | - | O3K_19700 or O3K_08675 or YP_006780609.1 | -
(13Z,16Z)-Docosadi-13,16-enoyl-CoA hydrolase | (13Z,16Z)-Docosadi-13,16-enoyl-CoA + Water ⇌ Coenzyme A + 13,16-Docosadienoic acid + 2 proton | cytosol | - | O3K_19700 or YP_006780609.1 or O3K_08675 | -
fatty-acyl-ACP hydrolase | Water + Octanoyl-ACP (n-C8:0ACP) → acyl carrier protein + proton + octanoate (n-C8:0) | cytosol | 3.1.2.21 | O3K_19700 or O3K_08675 or YP_006780609.1 | -
Acetyl Coenzyme A Acp Transacylase | acyl carrier protein + Acetyl-CoA ⇌ Acetyl-ACP + Coenzyme A | cytosol | 2.3.1.38 | O3K_15105 and O3K_15085 | -
fatty-acyl-ACP hydrolase | Decanoyl-ACP (n-C10:0ACP) + Water ⇌ acyl carrier protein + caprate + proton | cytosol | - | YP_006780609.1 or O3K_08675 or O3K_19700 | -
Malonyl Coenzyme A-Acp Transacylase | acyl carrier protein + Malonyl-CoA ⇌ Coenzyme A + Malonyl-[acyl-carrier protein] | cytosol | 2.3.1.85 | O3K_15100 | -
(3S)-3-Hydroxyacyl-CoA:NAD+ oxidoreductase | (S)-3-Hydroxyacyl-CoA + Nicotinamide adenine dinucleotide ⇌ 3-Oxoacyl-CoA + proton + Nicotinamide adenine dinucleotide - reduced | cytosol | - | YP_006779385.1 or O3K_07790 or O3K_24635 | -
Palmitoyl Coenzyme A Hydrolase | clupanodonyl CoA + Water → clupanodonic acid + Coenzyme A + proton | cytosol | 3.1.2.2 | O3K_19700 or O3K_08675 or YP_006780609.1 | -
Palmitoyl Coenzyme A Hydrolase | 11Z,14Z,17Z-Eicosatrienoyl Coenzyme A + Water → 11,14,17-Eicosatrienoic acid + Coenzyme A + proton | cytosol | 3.1.2.2 | YP_006780609.1 or O3K_08675 or O3K_19700 | -
Palmitoyl Coenzyme A Hydrolase | adrenyl coenzyme A + Water → adrenic acid + Coenzyme A + proton | cytosol | 3.1.2.2 | O3K_19700 or YP_006780609.1 or O3K_08675 | -
Palmitoyl-CoA:retinol O-acyltransferase | O2 + Palmitoyl-CoA (n-C16:0CoA) + All-trans-Retinol → Retinyl Palmitate + Coenzyme A + Water | cytosol | - | YP_006778309.1 or O3K_08010 | -

Genes: YP_006781574.1, YP_006778264.1, O3K_24640, O3K_07785, O3K_05290, YP_006780241.1, O3K_17835, O3K_15105, O3K_15085, O3K_19700, O3K_08675, YP_006780609.1, O3K_21355, YP_006780935.1, YP_006779385.1, O3K_07790, O3K_24635, O3K_15100, YP_006778309.1, O3K_08010